A KEGG organism pathway
Organism: Klebsiella michiganensis HKOPL1 (Prokaryotes > Bacteria > Enterobacteria > Klebsiella)
Derived from the reference map by orthology, which does not show that the pathway is active here.

Genes:
* secY (J415_05485): preprotein translocase subunit SecY [K03076]
* secE (J415_01865): preprotein translocase subunit SecE [K03073]
* secG (J415_06080): preprotein translocase subunit SecG [K03075]
* secD (J415_25050): preprotein translocase subunit SecD [K03072]
* secF (J415_25045): preprotein translocase subunit SecF [K03074]
* yajC (J415_25055): preprotein translocase subunit YajC [K03210]
* J415_03145: membrane protein insertase [K03217]
* J415_26745: preprotein translocase subunit SecA [K03070; EC 7.4.2.8]
* J415_03945: preprotein translocase subunit SecB [K03071]
* J415_26750: SecA regulator SecM [K13301]
* J415_09715: signal recognition particle protein [K03106; EC 3.6.5.4]
* J415_04860: signal recognition particle-docking protein FtsY [K03110]
* J415_25590: Arsenical pump-driving ATPase arsA [K01551; EC 7.3.2.7, 7.3.-.-]
* J415_25610: arsenite-activated ATPase, ArsA family protein [K01551; EC 7.3.2.7, 7.3.-.-]
* tatA (J415_01955): twin arginine translocase protein A [K03116]
* J415_01950: sec-independent translocase [K03117]
* J415_01945: twin-arginine protein translocation system subunit TatC [K03118]
* tatE (J415_23350): twin arginine translocase protein E [K03425]
* J415_09910: signal peptidase I [K03100; EC 3.4.21.89]
* lspA (J415_27185): lipoprotein signal peptidase [K03101; EC 3.4.23.36]

The pathway described above: Protein export - Klebsiella michiganensis HKOPL1
KEGG pathway koy03060
Class: Genetic Information Processing > Folding, sorting and degradation

The protein export is the active transport of proteins from the cytoplasm to the exterior of the cell, or to the periplasmic compartment in Gram-negative bacteria. The sec dependent pathway is the general protein export system that transports newly synthesized proteins into or across the cell membrane. The translocation channel is formed from a conserved trimeric membrane protein complex, called the Sec61/SecY complex. The twin-arginine translocation (Tat) pathway is another protein transport system that transports folded proteins in bacteria, archaea, and chloroplasts. Many Tat systems comprise three functionally different membrane proteins, TatA, TatB, and TatC, but TatA and TatE seem to have overlapping functions, with TatA having by far the more important role.
